Organism: Rattus norvegicus
Category: Metabolite Pathway / Metabolic
Propagated by homology from SMP0023394

Reactions among these elements:
1. Dihydroxyacetone phosphate + NADH => Glycerol 3-phosphate + NAD; catalyst: Glycerol-3-phosphate dehydrogenase [NAD(+)], cytoplasmic
2. Meadoyl-CoA + Glycerol 3-phosphate => Coenzyme A + LysoPA(20:3(5Z,8Z,11Z)/0:0); catalyst: Glycerol-3-phosphate acyltransferase (Gpat2)
3. LysoPA(20:3(5Z,8Z,11Z)/0:0) + Docosahexaenoyl-CoA => Coenzyme A + PA(20:3(5Z,8Z,11Z)/22:6(4Z,7Z,10Z,13Z,16Z,19Z)); catalyst: 1-Acyl-sn-glycerol-3-phosphate acyltransferase
4. PA(20:3(5Z,8Z,11Z)/22:6(4Z,7Z,10Z,13Z,16Z,19Z)) + Water => DG(20:3(5Z,8Z,11Z)/22:6(4Z,7Z,10Z,13Z,16Z,19Z)/0:0) + Phosphate; catalyst: Phosphatidate phosphatase
5. DG(20:3(5Z,8Z,11Z)/22:6(4Z,7Z,10Z,13Z,16Z,19Z)/0:0) + Stearidonoyl-CoA => TG(20:3(5Z,8Z,11Z)/22:6(4Z,7Z,10Z,13Z,16Z,19Z)/18:4(6Z,9Z,12Z,15Z)) + Coenzyme A; catalyst: Diacylglycerol O-acyltransferase

Proteins:
Glycerol-3-phosphate dehydrogenase [NAD(+)], cytoplasmic (Gpd1, Q5I0F4)

Metabolites:
Coenzyme A; DG(20:3(5Z,8Z,11Z)/22:6(4Z,7Z,10Z,13Z,16Z,19Z)/0:0); Dihydroxyacetone phosphate; Docosahexaenoyl-CoA; Glycerol 3-phosphate; Hydrogen Ion; LysoPA(20:3(5Z,8Z,11Z)/0:0); Meadoyl-CoA; NAD; NADH; PA(20:3(5Z,8Z,11Z)/22:6(4Z,7Z,10Z,13Z,16Z,19Z)); Phosphate; Stearidonoyl-CoA; TG(20:3(5Z,8Z,11Z)/22:6(4Z,7Z,10Z,13Z,16Z,19Z)/18:4(6Z,9Z,12Z,15Z)); Water

Description:
A triglyceride (TG, triacylglycerol, TAG, or triacylglyceride) is an ester derived from glycerol and three fatty acids. Triglycerides are the main constituents of body fat in humans and other animals, as well as vegetable fat. They are also present in the blood to enable the bidirectional transference of adipose fat and blood glucose from the liver, and are a major component of human skin oils. (Wikipedia) De novo biosynthesis of triglycerides is also known as the phosphatidic acid pathway, and it is mainly associated with the liver and adipose tissue. All membrane-localized enzymes are coloured dark green in the image. First, dihydroxyacetone phosphate (or glycerone phosphate) from glycolysis is used by the cytosolic enzyme glycerol-3-phosphate dehydrogenase [NAD(+)] to synthesize sn-glycerol 3-phosphate. Second, the mitochondrial outer membrane enzyme glycerol-3-phosphate acyltransferase esterifies an acyl-group to the sn-1 position of sn-glycerol 3-phosphate to form 1-acyl-sn-glycerol 3-phosphate (lysophosphatidic acid or LPA). The next three steps are localized to the endoplasmic reticulum membrane. The enzyme 1-acyl-sn-glycerol-3-phosphate acyltransferase converts LPA into phosphatidic acid (1,2-diacyl-sn-glycerol 3-phosphate) by esterifying an acyl-group to the sn-2 position of the glycerol backbone. Next, magnesium-dependent phosphatidate phosphatase catalyzes the conversion of phosphatidic acid into diacylglycerol. Last, the enzyme diacylglycerol O-acyltransferase synthesizes triacylglycerol from diacylglycerol and a fatty acyl-CoA.

References:
PMID 15057822, PMID 22673903

Pathway: De Novo Triacylglycerol Biosynthesis TG(20:3(5Z,8Z,11Z)/22:6(4Z,7Z,10Z,13Z,16Z,19Z)/18:4(6Z,9Z,12Z,15Z)) (SMP0172219)